# Taurine and hypotaurine metabolism - Methanosarcina mazei Go1
KEGG pathway mma00430
Organism: Methanosarcina mazei Go1 (Prokaryotes > Archaea > Methanobacteriota > Methanosarcina)
Genes are placed on KEGG's reference pathway by orthology. The organism may not use every step.
Class: Metabolism > Metabolism of other amino acids

## Phosphate acetyltransferase-acetate kinase pathway, acetyl-CoA => acetate (module M00579, complete in this genome)
1. Acetyl-CoA <=> Acetyl phosphate. Acetyl-CoA + Orthophosphate <=> CoA + Acetyl phosphate (R00230, EC 2.3.1.8). Catalysed by phosphate acetyltransferase: MM_0496.
2. Acetyl phosphate <=> Acetate. ATP + Acetate <=> ADP + Acetyl phosphate (R00315, EC 2.7.2.1). Catalysed by acetate kinase: MM_0495.

## Further reactions
  L-Alanine <=> Pyruvate. L-Alanine + NAD+ + H2O <=> Pyruvate + Ammonia + NADH + H+ (R00396, EC 1.4.1.1). Catalysed by alanine dehydrogenase: MM_0097.

## Modules complete in this genome
  Phosphate acetyltransferase-acetate kinase pathway, acetyl-CoA => acetate (M00579)
